Transport reactions in Homo sapiens (part 3 of 22)
Subsystem of Generic genome-scale metabolic model of Homo sapiens (QuantitativeBiology/ai-hackathon-humangem), a genome-scale metabolic model of Homo sapiens. It holds 4018 reactions and 538 genes.

292. transport of citrulline and lysine (cytosol to mitochondria)
   citrulline [mitochondria] + H+ [inner mitochondria] + lysine [cytosol] => citrulline [cytosol] + H+ [mitochondria] + lysine [mitochondria]
   Genes: SLC25A2
   Evidence: PMID 14598172

293. transport of citrulline and lysine (cytosol to extracellular)
   citrulline [cytosol] + lysine [extracellular] <=> citrulline [extracellular] + lysine [cytosol]
   Genes: SLC7A6 or SLC7A5
   Evidence: PMID 14770309, 14770310

294. transport of citrulline and histidine (cytosol to extracellular)
   citrulline [cytosol] + histidine [extracellular] <=> citrulline [extracellular] + histidine [cytosol]
   Genes: SLC7A6 or SLC7A5
   Evidence: PMID 14770309, 14770310

295. transport of citrulline and glycine (cytosol to extracellular)
   citrulline [extracellular] + glycine [cytosol] => citrulline [cytosol] + glycine [extracellular]
   Genes: SLC7A9 and SLC7A6 and SLC3A1
   Evidence: PMID 14770309, 14770310

296. transport of alanine and citrulline (cytosol to extracellular)
   alanine [extracellular] + citrulline [cytosol] + Na+ [extracellular] => alanine [cytosol] + citrulline [extracellular] + Na+ [cytosol]
   Genes: SLC7A6
   Evidence: PMID 14770309, 14770310

297. transport of citrulline and glutamine (cytosol to extracellular)
   citrulline [extracellular] + glutamine [cytosol] => citrulline [cytosol] + glutamine [extracellular]
   Genes: SLC7A9 and SLC7A6 and SLC3A1
   Evidence: PMID 14770309, 14770310

298. transport of citrulline and glutamine (cytosol to extracellular)
   citrulline [cytosol] + glutamine [extracellular] + Na+ [extracellular] => citrulline [extracellular] + glutamine [cytosol] + Na+ [cytosol]
   Genes: SLC7A6
   Evidence: PMID 14770309, 14770310

299. transport of citrulline and serine (cytosol to extracellular)
   citrulline [extracellular] + serine [cytosol] => citrulline [cytosol] + serine [extracellular]
   Genes: SLC7A9 and SLC7A6 and SLC3A1
   Evidence: PMID 14770309, 14770310

300. transport of citrulline and serine (cytosol to extracellular)
   citrulline [cytosol] + Na+ [extracellular] + serine [extracellular] => citrulline [extracellular] + Na+ [cytosol] + serine [cytosol]
   Genes: SLC7A6
   Evidence: PMID 14770309, 14770310

301. transport of citrulline and methionine (cytosol to extracellular)
   citrulline [extracellular] + methionine [cytosol] => citrulline [cytosol] + methionine [extracellular]
   Genes: SLC7A9 and SLC7A6 and SLC3A1
   Evidence: PMID 14770309, 14770310

302. transport of citrulline and methionine (cytosol to extracellular)
   citrulline [cytosol] + methionine [extracellular] + Na+ [extracellular] => citrulline [extracellular] + methionine [cytosol] + Na+ [cytosol]
   Genes: SLC7A6
   Evidence: PMID 14770309, 14770310

303. transport of citrulline and tryptophan (cytosol to extracellular)
   citrulline [extracellular] + tryptophan [cytosol] => citrulline [cytosol] + tryptophan [extracellular]
   Genes: SLC7A9 and SLC7A6 and SLC3A1
   Evidence: PMID 14770309, 14770310

304. transport of citrulline and phenylalanine (cytosol to extracellular)
   citrulline [cytosol] + Na+ [extracellular] + phenylalanine [extracellular] => citrulline [extracellular] + Na+ [cytosol] + phenylalanine [cytosol]
   Genes: SLC7A6
   Evidence: PMID 14770309, 14770310

305. transport of citrulline and phenylalanine (cytosol to extracellular)
   citrulline [extracellular] + phenylalanine [cytosol] => citrulline [cytosol] + phenylalanine [extracellular]
   Genes: SLC7A9 and SLC7A6 and SLC3A1
   Evidence: PMID 14770309, 14770310

306. transport of citrulline and tyrosine (cytosol to extracellular)
   citrulline [cytosol] + Na+ [extracellular] + tyrosine [extracellular] => citrulline [extracellular] + Na+ [cytosol] + tyrosine [cytosol]
   Genes: SLC7A6
   Evidence: PMID 14770309, 14770310

307. transport of citrulline and tyrosine (cytosol to extracellular)
   citrulline [extracellular] + tyrosine [cytosol] => citrulline [cytosol] + tyrosine [extracellular]
   Genes: SLC7A9 and SLC7A6 and SLC3A1
   Evidence: PMID 14770309, 14770310

308. transport of citrulline and cysteine (cytosol to extracellular)
   citrulline [cytosol] + cysteine [extracellular] + Na+ [extracellular] => citrulline [extracellular] + cysteine [cytosol] + Na+ [cytosol]
   Genes: SLC7A6
   Evidence: PMID 14770309, 14770310

309. transport of citrulline and cysteine (cytosol to extracellular)
   citrulline [extracellular] + cysteine [cytosol] => citrulline [cytosol] + cysteine [extracellular]
   Genes: SLC7A9 and SLC7A6 and SLC3A1
   Evidence: PMID 14770309, 14770310

310. transport of citrulline and leucine (cytosol to extracellular)
   citrulline [cytosol] + leucine [extracellular] + Na+ [extracellular] => citrulline [extracellular] + leucine [cytosol] + Na+ [cytosol]
   Evidence: PMID 14770309, 14770310

311. transport of citrulline and leucine (cytosol to extracellular)
   citrulline [extracellular] + leucine [cytosol] => citrulline [cytosol] + leucine [extracellular]
   Genes: SLC7A9 and SLC7A6 and SLC3A1
   Evidence: PMID 14770309, 14770310

312. transport of citrulline and proline (cytosol to extracellular)
   citrulline [cytosol] + Na+ [extracellular] + proline [extracellular] => citrulline [extracellular] + Na+ [cytosol] + proline [cytosol]
   Genes: SLC7A6
   Evidence: PMID 14770309, 14770310

313. transport of citrulline and proline (cytosol to extracellular)
   citrulline [extracellular] + proline [cytosol] => citrulline [cytosol] + proline [extracellular]
   Genes: SLC7A9 and SLC7A6 and SLC3A1
   Evidence: PMID 14770309, 14770310

314. transport of citrulline and threonine (cytosol to extracellular)
   citrulline [cytosol] + Na+ [extracellular] + threonine [extracellular] => citrulline [extracellular] + Na+ [cytosol] + threonine [cytosol]
   Genes: SLC7A6
   Evidence: PMID 14770309, 14770310

315. transport of asparagine and citrulline (cytosol to extracellular)
   asparagine [cytosol] + citrulline [extracellular] => asparagine [extracellular] + citrulline [cytosol]
   Genes: SLC7A9 and SLC7A6 and SLC3A1
   Evidence: PMID 14770309, 14770310

316. transport of asparagine (cytosol to extracellular)
   asparagine [extracellular] => asparagine [cytosol]
   Genes: (SLC7A8 and SLC3A2) or SLC7A5 or SLC36A1 or SLC43A1 or SLC7A7
   Evidence: PMID 12930836, 16288981, 911815, 10049700, 10574970, 11389679, 11557028, 11564694, 12824232, 14574404

317. transport of asparagine (cytosol to mitochondria)
   asparagine [cytosol] => asparagine [mitochondria]
   Evidence: PMID 11452978

318. transport of asparagine and glycine (cytosol to extracellular)
   asparagine [cytosol] + glycine [extracellular] <=> asparagine [extracellular] + glycine [cytosol]
   Evidence: PMID 14770309, 14770310

319. transport of asparagine (cytosol to extracellular)
   asparagine [extracellular] + Na+ [extracellular] => asparagine [cytosol] + Na+ [cytosol]
   Genes: SLC6A15 or SLC38A1 or SLC38A2 or SLC38A4
   Evidence: PMID 12845534, 10823827, 11452978, 15632147

320. transport of asparagine and glutamine (cytosol to extracellular)
   asparagine [cytosol] + glutamine [extracellular] <=> asparagine [extracellular] + glutamine [cytosol]
   Genes: SLC7A5
   Evidence: PMID 14770309, 14770310

321. transport of asparagine (cytosol to extracellular)
   asparagine [extracellular] + H+ [cytosol] + 2 Na+ [extracellular] => asparagine [cytosol] + H+ [extracellular] + 2 Na+ [cytosol]
   Genes: SLC38A5 or SLC38A3

322. transport of asparagine and serine (cytosol to extracellular)
   asparagine [cytosol] + serine [extracellular] <=> asparagine [extracellular] + serine [cytosol]
   Genes: SLC7A5
   Evidence: PMID 14770309, 14770310

323. transport of asparagine and methionine (cytosol to extracellular)
   asparagine [cytosol] + methionine [extracellular] <=> asparagine [extracellular] + methionine [cytosol]
   Genes: SLC7A5
   Evidence: PMID 14770309, 14770310

324. transport of asparagine and tryptophan (cytosol to extracellular)
   asparagine [cytosol] + tryptophan [extracellular] <=> asparagine [extracellular] + tryptophan [cytosol]
   Genes: SLC7A5
   Evidence: PMID 14770309, 14770310

325. transport of asparagine and phenylalanine (cytosol to extracellular)
   asparagine [cytosol] + phenylalanine [extracellular] <=> asparagine [extracellular] + phenylalanine [cytosol]
   Genes: SLC7A5
   Evidence: PMID 14770309, 14770310

326. transport of asparagine and tyrosine (cytosol to extracellular)
   asparagine [cytosol] + tyrosine [extracellular] <=> asparagine [extracellular] + tyrosine [cytosol]
   Genes: SLC7A5
   Evidence: PMID 14770309, 14770310

327. transport of asparagine and cysteine (cytosol to extracellular)
   asparagine [cytosol] + cysteine [extracellular] <=> asparagine [extracellular] + cysteine [cytosol]
   Genes: SLC7A5
   Evidence: PMID 14770309, 14770310

328. transport of asparagine and leucine (cytosol to extracellular)
   asparagine [cytosol] + leucine [extracellular] <=> asparagine [extracellular] + leucine [cytosol]
   Genes: SLC7A5
   Evidence: PMID 14770309, 14770310

329. transport of asparagine and proline (cytosol to extracellular)
   asparagine [cytosol] + proline [extracellular] <=> asparagine [extracellular] + proline [cytosol]
   Genes: SLC7A5
   Evidence: PMID 14770309, 14770310

330. transport of asparagine and valine (cytosol to extracellular)
   asparagine [cytosol] + valine [extracellular] <=> asparagine [extracellular] + valine [cytosol]
   Genes: SLC7A5
   Evidence: PMID 14770309, 14770310

331. transport of asparagine and threonine (cytosol to extracellular)
   asparagine [cytosol] + threonine [extracellular] <=> asparagine [extracellular] + threonine [cytosol]
   Genes: SLC7A5
   Evidence: PMID 14770309, 14770310

332. transport of asparagine and homoserine (cytosol to extracellular)
   asparagine [cytosol] + homoserine [extracellular] <=> asparagine [extracellular] + homoserine [cytosol]
   Genes: SLC7A5
   Evidence: PMID 14770309, 14770310

333. transport of asparagine and isoleucine (cytosol to extracellular)
   asparagine [cytosol] + isoleucine [extracellular] <=> asparagine [extracellular] + isoleucine [cytosol]
   Genes: SLC7A5
   Evidence: PMID 14770309, 14770310

334. transport of asparagine and glycine (cytosol to extracellular)
   asparagine [extracellular] + glycine [cytosol] + Na+ [extracellular] => asparagine [cytosol] + glycine [extracellular] + Na+ [cytosol]
   Genes: SLC7A6
   Evidence: PMID 14770309, 14770310

335. transport of asparagine and glycine (cytosol to extracellular)
   asparagine [cytosol] + glycine [extracellular] + Na+ [extracellular] => asparagine [extracellular] + glycine [cytosol] + Na+ [cytosol]
   Evidence: PMID 14770309, 14770310

336. transport of asparagine and glutamine (cytosol to extracellular)
   asparagine [extracellular] + glutamine [cytosol] + Na+ [extracellular] => asparagine [cytosol] + glutamine [extracellular] + Na+ [cytosol]
   Genes: SLC1A5
   Evidence: PMID 14770309, 14770310

337. transport of asparagine and glutamine (cytosol to extracellular)
   asparagine [cytosol] + glutamine [extracellular] + Na+ [extracellular] => asparagine [extracellular] + glutamine [cytosol] + Na+ [cytosol]
   Genes: SLC1A5
   Evidence: PMID 14770309, 14770310

338. transport of asparagine and serine (cytosol to extracellular)
   asparagine [extracellular] + Na+ [extracellular] + serine [cytosol] => asparagine [cytosol] + Na+ [cytosol] + serine [extracellular]
   Genes: SLC7A6 or SLC1A5
   Evidence: PMID 14770309, 14770310

339. transport of asparagine and serine (cytosol to extracellular)
   asparagine [cytosol] + Na+ [extracellular] + serine [extracellular] => asparagine [extracellular] + Na+ [cytosol] + serine [cytosol]
   Genes: SLC1A5
   Evidence: PMID 14770309, 14770310

340. transport of asparagine and cysteine (cytosol to extracellular)
   asparagine [extracellular] + cysteine [cytosol] + Na+ [extracellular] => asparagine [cytosol] + cysteine [extracellular] + Na+ [cytosol]
   Genes: SLC1A5
   Evidence: PMID 14770309, 14770310

341. transport of asparagine and methionine (cytosol to extracellular)
   asparagine [cytosol] + methionine [extracellular] + Na+ [extracellular] => asparagine [extracellular] + methionine [cytosol] + Na+ [cytosol]
   Genes: SLC7A6 or SLC7A5
   Evidence: PMID 14770309, 14770310

342. transport of asparagine and proline (cytosol to extracellular)
   asparagine [extracellular] + Na+ [extracellular] + proline [cytosol] => asparagine [cytosol] + Na+ [cytosol] + proline [extracellular]
   Evidence: PMID 14770309, 14770310

343. transport of asparagine and tryptophan (cytosol to extracellular)
   asparagine [cytosol] + Na+ [extracellular] + tryptophan [extracellular] => asparagine [extracellular] + Na+ [cytosol] + tryptophan [cytosol]
   Genes: SLC7A5
   Evidence: PMID 14770309, 14770310

344. transport of asparagine and valine (cytosol to extracellular)
   asparagine [extracellular] + Na+ [extracellular] + valine [cytosol] => asparagine [cytosol] + Na+ [cytosol] + valine [extracellular]
   Evidence: PMID 14770309, 14770310

345. transport of asparagine and phenylalanine (cytosol to extracellular)
   asparagine [cytosol] + Na+ [extracellular] + phenylalanine [extracellular] => asparagine [extracellular] + Na+ [cytosol] + phenylalanine [cytosol]
   Genes: SLC7A6
   Evidence: PMID 14770309, 14770310

346. transport of asparagine and threonine (cytosol to extracellular)
   asparagine [extracellular] + Na+ [extracellular] + threonine [cytosol] => asparagine [cytosol] + Na+ [cytosol] + threonine [extracellular]
   Genes: SLC7A6 or SLC1A5
   Evidence: PMID 14770309, 14770310

347. transport of asparagine and tyrosine (cytosol to extracellular)
   asparagine [cytosol] + Na+ [extracellular] + tyrosine [extracellular] => asparagine [extracellular] + Na+ [cytosol] + tyrosine [cytosol]
   Genes: SLC7A6
   Evidence: PMID 14770309, 14770310

348. transport of asparagine and homoserine (cytosol to extracellular)
   asparagine [extracellular] + homoserine [cytosol] + Na+ [extracellular] => asparagine [cytosol] + homoserine [extracellular] + Na+ [cytosol]
   Evidence: PMID 14770309, 14770310

349. transport of asparagine and cysteine (cytosol to extracellular)
   asparagine [cytosol] + cysteine [extracellular] + Na+ [extracellular] => asparagine [extracellular] + cysteine [cytosol] + Na+ [cytosol]
   Genes: SLC1A5 or SLC1A4
   Evidence: PMID 14770309, 14770310

350. transport of asparagine and isoleucine (cytosol to extracellular)
   asparagine [extracellular] + isoleucine [cytosol] + Na+ [extracellular] => asparagine [cytosol] + isoleucine [extracellular] + Na+ [cytosol]
   Evidence: PMID 14770309, 14770310

351. transport of asparagine and leucine (cytosol to extracellular)
   asparagine [cytosol] + leucine [extracellular] + Na+ [extracellular] => asparagine [extracellular] + leucine [cytosol] + Na+ [cytosol]
   Genes: SLC7A6
   Evidence: PMID 14770309, 14770310

352. transport of asparagine and lysine (cytosol to extracellular)
   asparagine [extracellular] + lysine [cytosol] + Na+ [extracellular] => asparagine [cytosol] + lysine [extracellular] + Na+ [cytosol]
   Genes: SLC7A6
   Evidence: PMID 14770309, 14770310

353. transport of asparagine and proline (cytosol to extracellular)
   asparagine [cytosol] + Na+ [extracellular] + proline [extracellular] => asparagine [extracellular] + Na+ [cytosol] + proline [cytosol]
   Evidence: PMID 14770309, 14770310

354. transport of asparagine and ornithine (cytosol to extracellular)
   asparagine [extracellular] + Na+ [extracellular] + ornithine [cytosol] => asparagine [cytosol] + Na+ [cytosol] + ornithine [extracellular]
   Genes: SLC7A6
   Evidence: PMID 14770309, 14770310

355. transport of asparagine and valine (cytosol to extracellular)
   asparagine [cytosol] + Na+ [extracellular] + valine [extracellular] => asparagine [extracellular] + Na+ [cytosol] + valine [cytosol]
   Evidence: PMID 14770309, 14770310

356. transport of asparagine and histidine (cytosol to extracellular)
   asparagine [extracellular] + histidine [cytosol] + Na+ [extracellular] => asparagine [cytosol] + histidine [extracellular] + Na+ [cytosol]
   Genes: SLC7A6
   Evidence: PMID 14770309, 14770310

357. transport of asparagine and threonine (cytosol to extracellular)
   asparagine [cytosol] + Na+ [extracellular] + threonine [extracellular] => asparagine [extracellular] + Na+ [cytosol] + threonine [cytosol]
   Genes: SLC1A5
   Evidence: PMID 14770309, 14770310

358. transport of asparagine (cytosol to extracellular)
   asparagine [extracellular] + H+ [cytosol] + Na+ [extracellular] => asparagine [cytosol] + H+ [extracellular] + Na+ [cytosol]
   Genes: SLC38A5 or SLC38A1 or SLC38A2 or SLC38A4
   Evidence: PMID 12845534

359. transport of asparagine and homoserine (cytosol to extracellular)
   asparagine [cytosol] + homoserine [extracellular] + Na+ [extracellular] => asparagine [extracellular] + homoserine [cytosol] + Na+ [cytosol]
   Evidence: PMID 14770309, 14770310

360. Transport of L-Asparagine by Atb0 Transporter
   asparagine [extracellular] + chloride [extracellular] + 2 Na+ [extracellular] => asparagine [cytosol] + chloride [cytosol] + 2 Na+ [cytosol]
   Genes: SLC6A14
   Evidence: PMID 18195088

361. transport of asparagine and isoleucine (cytosol to extracellular)
   asparagine [cytosol] + isoleucine [extracellular] + Na+ [extracellular] => asparagine [extracellular] + isoleucine [cytosol] + Na+ [cytosol]
   Genes: SLC7A6
   Evidence: PMID 14770309, 14770310

362. Asparagine Transport by B0At3
   asparagine [extracellular] + chloride [extracellular] + Na+ [extracellular] => asparagine [cytosol] + chloride [cytosol] + Na+ [cytosol]
   Genes: CLTRN and SLC6A18

363. transport of asparagine and lysine (cytosol to extracellular)
   asparagine [cytosol] + lysine [extracellular] => asparagine [extracellular] + lysine [cytosol]
   Genes: SLC7A9 and SLC7A6 and SLC3A1
   Evidence: PMID 14770309, 14770310

364. transport of lysine and ornithine (cytosol to extracellular)
   lysine [cytosol] + ornithine [extracellular] <=> lysine [extracellular] + ornithine [cytosol]
   Genes: SLC7A6 or SLC7A5
   Evidence: PMID 14770309, 14770310

365. transport of lysine (cytosol to extracellular)
   lysine [extracellular] => lysine [cytosol]
   Genes: SLC7A2 or SLC7A1 or SLC7A3
   Evidence: PMID 17466261, 7718542, 10049700, 10072483, 10391915, 10574970, 11004451, 11311135, 11389679, 11557028, 11564694, 11742812, 11827462, 12117417, 12824232, 14574404, 14770310, 7690540, 9751058, 9759917, 12883891, 16288981, 1904693, 4424190, 6432599, 9868191, 15465786, 16082501

366. transport of glycine and lysine (cytosol to extracellular)
   glycine [extracellular] + lysine [cytosol] + Na+ [extracellular] => glycine [cytosol] + lysine [extracellular] + Na+ [cytosol]
   Genes: SLC7A6
   Evidence: PMID 14770309, 14770310

367. transport of glutamine and glycine (cytosol to extracellular)
   glutamine [cytosol] + glycine [extracellular] <=> glutamine [extracellular] + glycine [cytosol]
   Genes: SLC7A5
   Evidence: PMID 14770309, 14770310

368. transport of glutamine (cytosol to extracellular)
   glutamine [cytosol] <=> glutamine [extracellular]
   Genes: (SLC7A8 and SLC3A2) or SLC7A5 or SLC36A1 or SLC43A1 or SLC7A7
   Evidence: PMID 12930836, 16288981, 911815, 10049700, 10574970, 11389679, 11557028, 11564694, 12824232, 14574404

369. transport of glutamine (cytosol to extracellular)
   glutamine [extracellular] + Na+ [extracellular] => glutamine [cytosol] + Na+ [cytosol]
   Genes: SLC6A15 or SLC1A5 or SLC38A1 or SLC38A2 or SLC38A4 or SLC6A19
   Evidence: PMID 12845534, 10823827, 11452978, 15632147

370. L-Glutamine Transport via Electroneutral Transporter
   glutamine [cytosol] => glutamine [mitochondria]

371. transport of glutamine (cytosol to mitochondria)
   glutamine [mitochondria] + H+ [inner mitochondria] => glutamine [cytosol] + H+ [mitochondria]

372. transport of glutamine (cytosol to mitochondria)
   glutamine [cytosol] + H+ [inner mitochondria] => glutamine [mitochondria] + H+ [mitochondria]
   Evidence: PMID 11004451, 2015813

373. transport of glutamine and serine (cytosol to extracellular)
   glutamine [cytosol] + serine [extracellular] <=> glutamine [extracellular] + serine [cytosol]
   Genes: SLC7A5 or SLC7A10 or SLC3A2
   Evidence: PMID 14770309, 14770310

374. transport of glutamine and methionine (cytosol to extracellular)
   glutamine [cytosol] + methionine [extracellular] <=> glutamine [extracellular] + methionine [cytosol]
   Genes: SLC7A5
   Evidence: PMID 14770309, 14770310

375. transport of glutamine and tryptophan (cytosol to extracellular)
   glutamine [cytosol] + tryptophan [extracellular] <=> glutamine [extracellular] + tryptophan [cytosol]
   Genes: SLC7A5
   Evidence: PMID 14770309, 14770310

376. transport of glutamine and phenylalanine (cytosol to extracellular)
   glutamine [cytosol] + phenylalanine [extracellular] <=> glutamine [extracellular] + phenylalanine [cytosol]
   Genes: SLC7A5
   Evidence: PMID 14770309, 14770310

377. transport of glutamine and tyrosine (cytosol to extracellular)
   glutamine [cytosol] + tyrosine [extracellular] <=> glutamine [extracellular] + tyrosine [cytosol]
   Genes: SLC7A5
   Evidence: PMID 14770309, 14770310

378. transport of cysteine and glutamine (cytosol to extracellular)
   cysteine [cytosol] + glutamine [extracellular] <=> cysteine [extracellular] + glutamine [cytosol]
   Genes: (SLC7A10 and SLC3A2) or (SLC7A5 and SLC3A2)
   Evidence: PMID 14770309, 14770310

379. transport of cysteine (cytosol to extracellular)
   cysteine [extracellular] => cysteine [cytosol]
   Genes: (SLC7A8 and SLC3A2) or SLC7A5 or SLC7A10 or SLC43A1 or SLC7A7 or SLC7A3
   Evidence: PMID 12930836, 16288981, 911815, 10049700, 10574970, 11389679, 11557028, 11564694, 12824232, 14574404

380. transport of cysteine (cytosol to mitochondria)
   cysteine [cytosol] => cysteine [mitochondria]
   Evidence: PMID 911815, 12930836, 16288981

381. transport of cysteine and glycine (cytosol to extracellular)
   cysteine [cytosol] + glycine [extracellular] <=> cysteine [extracellular] + glycine [cytosol]
   Genes: (SLC7A8 and SLC3A2) or SLC7A5
   Evidence: PMID 14770309, 14770310

382. transport of cysteine and serine (cytosol to extracellular)
   cysteine [cytosol] + serine [extracellular] <=> cysteine [extracellular] + serine [cytosol]
   Genes: SLC7A5
   Evidence: PMID 14770309, 14770310

383. transport of cysteine and methionine (cytosol to extracellular)
   cysteine [cytosol] + methionine [extracellular] <=> cysteine [extracellular] + methionine [cytosol]
   Genes: SLC7A5
   Evidence: PMID 14770309, 14770310

384. transport of cysteine and tryptophan (cytosol to extracellular)
   cysteine [cytosol] + tryptophan [extracellular] <=> cysteine [extracellular] + tryptophan [cytosol]
   Genes: SLC7A5
   Evidence: PMID 14770309, 14770310

385. transport of cysteine and phenylalanine (cytosol to extracellular)
   cysteine [cytosol] + phenylalanine [extracellular] <=> cysteine [extracellular] + phenylalanine [cytosol]
   Genes: SLC7A5
   Evidence: PMID 14770309, 14770310

386. transport of cysteine and tyrosine (cytosol to extracellular)
   cysteine [cytosol] + tyrosine [extracellular] <=> cysteine [extracellular] + tyrosine [cytosol]
   Genes: SLC7A5
   Evidence: PMID 14770309, 14770310

387. transport of cysteine and leucine (cytosol to extracellular)
   cysteine [extracellular] + leucine [cytosol] => cysteine [cytosol] + leucine [extracellular]
   Genes: SLC7A9 and SLC3A1
   Evidence: PMID 14770309, 14770310

388. transport of cysteine and proline (cytosol to extracellular)
   cysteine [cytosol] + proline [extracellular] <=> cysteine [extracellular] + proline [cytosol]
   Genes: SLC7A5
   Evidence: PMID 14770309, 14770310

389. transport of cysteine and valine (cytosol to extracellular)
   cysteine [cytosol] + valine [extracellular] <=> cysteine [extracellular] + valine [cytosol]
   Genes: SLC7A5
   Evidence: PMID 14770309, 14770310

390. transport of cysteine and threonine (cytosol to extracellular)
   cysteine [cytosol] + threonine [extracellular] <=> cysteine [extracellular] + threonine [cytosol]
   Genes: SLC7A5
   Evidence: PMID 14770309, 14770310

391. transport of cysteine and homoserine (cytosol to extracellular)
   cysteine [cytosol] + homoserine [extracellular] <=> cysteine [extracellular] + homoserine [cytosol]
   Genes: SLC7A5
   Evidence: PMID 14770309, 14770310

392. transport of cysteine and isoleucine (cytosol to extracellular)
   cysteine [cytosol] + isoleucine [extracellular] <=> cysteine [extracellular] + isoleucine [cytosol]
   Genes: SLC7A5
   Evidence: PMID 14770309, 14770310

393. transport of cysteine and glycine (cytosol to extracellular)
   cysteine [extracellular] + glycine [cytosol] + Na+ [extracellular] => cysteine [cytosol] + glycine [extracellular] + Na+ [cytosol]
   Genes: SLC7A6
   Evidence: PMID 14770309, 14770310

394. transport of cysteine and glycine (cytosol to extracellular)
   cysteine [cytosol] + glycine [extracellular] + Na+ [extracellular] => cysteine [extracellular] + glycine [cytosol] + Na+ [cytosol]
   Genes: SLC7A6 or SLC7A5
   Evidence: PMID 14770309, 14770310

395. transport of cysteine and glutamine (cytosol to extracellular)
   cysteine [extracellular] + glutamine [cytosol] + Na+ [extracellular] => cysteine [cytosol] + glutamine [extracellular] + Na+ [cytosol]
   Genes: SLC7A6 or SLC1A5 or SLC1A4
   Evidence: PMID 14770309, 14770310

396. transport of cysteine and glutamine (cytosol to extracellular)
   cysteine [cytosol] + glutamine [extracellular] + Na+ [extracellular] => cysteine [extracellular] + glutamine [cytosol] + Na+ [cytosol]
   Genes: SLC7A6 or SLC1A5
   Evidence: PMID 14770309, 14770310

397. transport of cysteine and serine (cytosol to extracellular)
   cysteine [extracellular] + Na+ [extracellular] + serine [cytosol] => cysteine [cytosol] + Na+ [cytosol] + serine [extracellular]
   Genes: SLC1A5 or SLC1A4
   Evidence: PMID 14770309, 14770310

398. transport of cysteine and serine (cytosol to extracellular)
   cysteine [cytosol] + Na+ [extracellular] + serine [extracellular] => cysteine [extracellular] + Na+ [cytosol] + serine [cytosol]
   Genes: SLC7A6 or SLC1A5 or SLC1A4
   Evidence: PMID 14770309, 14770310

399. transport of cysteine and methionine (cytosol to extracellular)
   cysteine [extracellular] + methionine [cytosol] + Na+ [extracellular] => cysteine [cytosol] + methionine [extracellular] + Na+ [cytosol]
   Genes: SLC7A6
   Evidence: PMID 14770309, 14770310

400. transport of cysteine and methionine (cytosol to extracellular)
   cysteine [cytosol] + methionine [extracellular] + Na+ [extracellular] => cysteine [extracellular] + methionine [cytosol] + Na+ [cytosol]
   Genes: SLC7A5
   Evidence: PMID 14770309, 14770310

401. transport of cysteine and tryptophan (cytosol to extracellular)
   cysteine [extracellular] + Na+ [extracellular] + tryptophan [cytosol] => cysteine [cytosol] + Na+ [cytosol] + tryptophan [extracellular]
   Genes: SLC7A6
   Evidence: PMID 14770309, 14770310

402. transport of cysteine and tryptophan (cytosol to extracellular)
   cysteine [cytosol] + Na+ [extracellular] + tryptophan [extracellular] => cysteine [extracellular] + Na+ [cytosol] + tryptophan [cytosol]
   Genes: SLC7A5
   Evidence: PMID 14770309, 14770310

403. transport of cysteine and phenylalanine (cytosol to extracellular)
   cysteine [extracellular] + Na+ [extracellular] + phenylalanine [cytosol] => cysteine [cytosol] + Na+ [cytosol] + phenylalanine [extracellular]
   Evidence: PMID 14770309, 14770310

404. transport of cysteine and phenylalanine (cytosol to extracellular)
   cysteine [cytosol] + Na+ [extracellular] + phenylalanine [extracellular] => cysteine [extracellular] + Na+ [cytosol] + phenylalanine [cytosol]
   Evidence: PMID 14770309, 14770310

405. transport of cysteine and tyrosine (cytosol to extracellular)
   cysteine [extracellular] + Na+ [extracellular] + tyrosine [cytosol] => cysteine [cytosol] + Na+ [cytosol] + tyrosine [extracellular]
   Evidence: PMID 14770309, 14770310

406. transport of cysteine and tyrosine (cytosol to extracellular)
   cysteine [cytosol] + Na+ [extracellular] + tyrosine [extracellular] => cysteine [extracellular] + Na+ [cytosol] + tyrosine [cytosol]
   Genes: SLC7A6
   Evidence: PMID 14770309, 14770310

407. transport of cysteine and leucine (cytosol to extracellular)
   cysteine [extracellular] + leucine [cytosol] + Na+ [extracellular] => cysteine [cytosol] + leucine [extracellular] + Na+ [cytosol]
   Genes: SLC7A6
   Evidence: PMID 14770309, 14770310

408. transport of cysteine and leucine (cytosol to extracellular)
   cysteine [cytosol] + leucine [extracellular] + Na+ [extracellular] => cysteine [extracellular] + leucine [cytosol] + Na+ [cytosol]
   Genes: SLC7A6
   Evidence: PMID 14770309, 14770310

409. transport of cysteine and proline (cytosol to extracellular)
   cysteine [extracellular] + Na+ [extracellular] + proline [cytosol] => cysteine [cytosol] + Na+ [cytosol] + proline [extracellular]
   Genes: SLC7A6
   Evidence: PMID 14770309, 14770310

410. transport of cysteine and threonine (cytosol to extracellular)
   cysteine [cytosol] + Na+ [extracellular] + threonine [extracellular] => cysteine [extracellular] + Na+ [cytosol] + threonine [cytosol]
   Genes: SLC1A5 or SLC1A4
   Evidence: PMID 14770309, 14770310

411. transport of cysteine and valine (cytosol to extracellular)
   cysteine [extracellular] + Na+ [extracellular] + valine [cytosol] => cysteine [cytosol] + Na+ [cytosol] + valine [extracellular]
   Evidence: PMID 14770309, 14770310

412. transport of cysteine and isoleucine (cytosol to extracellular)
   cysteine [cytosol] + isoleucine [extracellular] + Na+ [extracellular] => cysteine [extracellular] + isoleucine [cytosol] + Na+ [cytosol]
   Genes: SLC7A6
   Evidence: PMID 14770309, 14770310

413. transport of cysteine and threonine (cytosol to extracellular)
   cysteine [extracellular] + Na+ [extracellular] + threonine [cytosol] => cysteine [cytosol] + Na+ [cytosol] + threonine [extracellular]
   Genes: SLC1A5 or SLC1A4
   Evidence: PMID 14770309, 14770310

414. transport of cysteine and lysine (cytosol to extracellular)
   cysteine [cytosol] + lysine [extracellular] => cysteine [extracellular] + lysine [cytosol]
   Genes: SLC7A9 and SLC7A6 and SLC3A1
   Evidence: PMID 14770309, 14770310

415. transport of cysteine and homoserine (cytosol to extracellular)
   cysteine [extracellular] + homoserine [cytosol] + Na+ [extracellular] => cysteine [cytosol] + homoserine [extracellular] + Na+ [cytosol]
   Evidence: PMID 14770309, 14770310

416. transport of cysteine and ornithine (cytosol to extracellular)
   cysteine [cytosol] + ornithine [extracellular] => cysteine [extracellular] + ornithine [cytosol]
   Genes: SLC7A9 and SLC7A6 and SLC3A1
   Evidence: PMID 14770309, 14770310

417. transport of cysteine and isoleucine (cytosol to extracellular)
   cysteine [extracellular] + isoleucine [cytosol] + Na+ [extracellular] => cysteine [cytosol] + isoleucine [extracellular] + Na+ [cytosol]
   Genes: SLC7A6
   Evidence: PMID 14770309, 14770310

418. transport of cysteine and histidine (cytosol to extracellular)
   cysteine [cytosol] + histidine [extracellular] => cysteine [extracellular] + histidine [cytosol]
   Genes: SLC7A9 and SLC7A6 and SLC3A1
   Evidence: PMID 14770309, 14770310

419. transport of cysteine and lysine (cytosol to extracellular)
   cysteine [extracellular] + lysine [cytosol] + Na+ [extracellular] => cysteine [cytosol] + lysine [extracellular] + Na+ [cytosol]
   Genes: SLC7A6
   Evidence: PMID 14770309, 14770310

420. transport of cysteine (cytosol to extracellular)
   cysteine [extracellular] + H+ [cytosol] + Na+ [extracellular] <=> cysteine [cytosol] + H+ [extracellular] + Na+ [cytosol]
   Genes: SLC38A5
   Evidence: PMID 12845534, 4652039, 18195088

421. transport of glycine and lysine (cytosol to extracellular)
   glycine [cytosol] + lysine [extracellular] => glycine [extracellular] + lysine [cytosol]
   Genes: SLC7A9 and SLC7A6 and SLC3A1
   Evidence: PMID 14770309, 14770310

422. transport of glycine (cytosol to extracellular)
   glycine [extracellular] => glycine [cytosol]
   Genes: (SLC7A8 and SLC3A2) or SLC7A5 or SLC36A1 or SLC7A10 or SLC43A1 or SLC6A18
   Evidence: PMID 12930836, 16288981, 911815, 10049700, 10574970, 11389679, 11557028, 11564694, 12824232, 14574404

423. transport of glycine and serine (cytosol to extracellular)
   glycine [cytosol] + serine [extracellular] <=> glycine [extracellular] + serine [cytosol]
   Genes: SLC7A5 or SLC7A10 or SLC3A2
   Evidence: PMID 14770309, 14770310

424. transport of glycine (cytosol to extracellular)
   glycine [extracellular] + Na+ [extracellular] => glycine [cytosol] + Na+ [cytosol]
   Genes: SLC38A1 or SLC38A2 or SLC38A4 or SLC6A19
   Evidence: PMID 12845534, 10823827, 11452978, 15632147

425. transport of glycine and methionine (cytosol to extracellular)
   glycine [cytosol] + methionine [extracellular] <=> glycine [extracellular] + methionine [cytosol]
   Genes: SLC7A5
   Evidence: PMID 14770309, 14770310

426. transport of chloride and glycine (cytosol to extracellular)
   chloride [extracellular] + glycine [extracellular] + 3 Na+ [extracellular] => chloride [cytosol] + glycine [cytosol] + 3 Na+ [cytosol]
   Genes: SLC6A5

427. transport of glycine and tryptophan (cytosol to extracellular)
   glycine [cytosol] + tryptophan [extracellular] <=> glycine [extracellular] + tryptophan [cytosol]
   Genes: SLC7A5
   Evidence: PMID 14770309, 14770310

428. transport of glycine and phenylalanine (cytosol to extracellular)
   glycine [cytosol] + phenylalanine [extracellular] <=> glycine [extracellular] + phenylalanine [cytosol]
   Genes: SLC7A5
   Evidence: PMID 14770309, 14770310

429. transport of glycine and tyrosine (cytosol to extracellular)
   glycine [cytosol] + tyrosine [extracellular] <=> glycine [extracellular] + tyrosine [cytosol]
   Genes: SLC7A5
   Evidence: PMID 14770309, 14770310

430. transport of glycine and leucine (cytosol to extracellular)
   glycine [cytosol] + leucine [extracellular] <=> glycine [extracellular] + leucine [cytosol]
   Genes: SLC7A5
   Evidence: PMID 14770309, 14770310

431. transport of glycine and valine (cytosol to extracellular)
   glycine [cytosol] + valine [extracellular] <=> glycine [extracellular] + valine [cytosol]
   Genes: SLC7A5
   Evidence: PMID 14770309, 14770310

432. transport of glycine and threonine (cytosol to extracellular)
   glycine [cytosol] + threonine [extracellular] <=> glycine [extracellular] + threonine [cytosol]
   Genes: SLC7A5 or SLC7A10 or SLC3A2
   Evidence: PMID 14770309, 14770310

433. transport of glycine and homoserine (cytosol to extracellular)
   glycine [cytosol] + homoserine [extracellular] <=> glycine [extracellular] + homoserine [cytosol]
   Genes: SLC7A5
   Evidence: PMID 14770309, 14770310

434. transport of glycine and isoleucine (cytosol to extracellular)
   glycine [cytosol] + isoleucine [extracellular] <=> glycine [extracellular] + isoleucine [cytosol]
   Genes: SLC7A5
   Evidence: PMID 14770309, 14770310

435. transport of glutamine and glycine (cytosol to extracellular)
   glutamine [cytosol] + glycine [extracellular] + Na+ [extracellular] => glutamine [extracellular] + glycine [cytosol] + Na+ [cytosol]
   Genes: SLC7A6
   Evidence: PMID 14770309, 14770310

436. transport of glutamine and leucine (cytosol to extracellular)
   glutamine [cytosol] + leucine [extracellular] <=> glutamine [extracellular] + leucine [cytosol]
   Genes: SLC7A5
   Evidence: PMID 14770309, 14770310

437. transport of glutamine and proline (cytosol to extracellular)
   glutamine [cytosol] + proline [extracellular] <=> glutamine [extracellular] + proline [cytosol]
   Genes: SLC7A5
   Evidence: PMID 14770309, 14770310

438. transport of glutamine and valine (cytosol to extracellular)
   glutamine [cytosol] + valine [extracellular] <=> glutamine [extracellular] + valine [cytosol]
   Genes: SLC7A5
   Evidence: PMID 14770309, 14770310

439. transport of glutamine and threonine (cytosol to extracellular)
   glutamine [cytosol] + threonine [extracellular] <=> glutamine [extracellular] + threonine [cytosol]
   Genes: SLC7A5 or SLC7A10 or SLC3A2
   Evidence: PMID 14770309, 14770310

440. transport of glutamine and homoserine (cytosol to extracellular)
   glutamine [cytosol] + homoserine [extracellular] <=> glutamine [extracellular] + homoserine [cytosol]
   Genes: SLC7A5
   Evidence: PMID 14770309, 14770310

441. transport of glutamine and isoleucine (cytosol to extracellular)
   glutamine [cytosol] + isoleucine [extracellular] <=> glutamine [extracellular] + isoleucine [cytosol]
   Genes: SLC7A5
   Evidence: PMID 14770309, 14770310

442. transport of glutamine and glycine (cytosol to extracellular)
   glutamine [extracellular] + glycine [cytosol] + Na+ [extracellular] => glutamine [cytosol] + glycine [extracellular] + Na+ [cytosol]
   Genes: SLC7A5
   Evidence: PMID 14770309, 14770310

443. transport of glutamine and serine (cytosol to extracellular)
   glutamine [cytosol] + Na+ [extracellular] + serine [extracellular] => glutamine [extracellular] + Na+ [cytosol] + serine [cytosol]
   Genes: SLC1A5
   Evidence: PMID 14770309, 14770310